A KEGG organism pathway
Organism: Erwinia pyrifoliae Ep1/96 (Prokaryotes > Bacteria > Enterobacteria > Erwinia)
Genes are placed on KEGG's reference pathway by orthology. The organism may not use every step.

[Reactions]
2,3-Dihydroxybenzoate => Enterochelin. 6 ATP + 3 2,3-Dihydroxybenzoate + 3 L-Serine <=> Enterochelin + 6 AMP + 6 Diphosphate (R07644, EC 6.3.2.14). Catalysed by enterobactin synthetase component D / holo-[acyl-carrier protein] synthase: ngrA (EpC_13030).

This pathway is Biosynthesis of siderophore group nonribosomal peptides - Erwinia pyrifoliae Ep1/96.
KEGG pathway epy01053
Class: Metabolism > Metabolism of terpenoids and polyketides
